cardiolipin biosynthesis III in an organism or community that the file does not name
Subsystem of L_lactis_NZ9000 (DriesClose/Validation-PaRMMoSaHN), a genome-scale metabolic model of an organism or community that the file does not name. It holds 33 reactions and 1 gene.

reaction | equation | compartment | EC | gene rule | PMID
rxn06045_c0: CDPdiacylglycerol:sn-glycerol-3-phosphate 3-phosphatidyltransferase | Glycerol-3-phosphate + CDP-diacylglycerol ⇌ CMP + Phosphatidylglycerophosphate | cytosol | 2.7.8.5 | KDHFCO_11555 | -
rxn06080_c0: Phosphatidylglycerophosphate phosphohydrolase | H2O + Phosphatidylglycerophosphate → Phosphate + H+ + Phosphatidylglycerol | cytosol | 3.1.3.27 | - | -
rxn10107_c0: Phosphatidylglycerol phosphate phosphatase (Ecoli) | H2O + Phosphatidylglycerophosphate → Phosphate + H+ + Phospatidylglycerol (Ecoli) | cytosol | 3.1.3.27 | - | -
rxn09108_c0: Phosphatidylglycerol synthase (n-C12:0) | Glycerol-3-phosphate + CDP-1,2-didodecanoylglycerol → CMP + Phosphatidylglycerophosphate didodecanoyl | cytosol | 2.7.8.5 | KDHFCO_11555 | -
rxn09101_c0: phosphatidylglycerol phosphate phosphatase (n-C14:0) | H2O + Phosphatidylglycerophosphate didodecanoyl → Phosphate + H+ + Phosphatidylglycerol didodecanoyl | cytosol | 3.1.3.27 | - | -
rxn09109_c0: Phosphatidylglycerol synthase (n-C14:0) | Glycerol-3-phosphate + CDP-1,2-ditetradecanoylglycerol → CMP + Phosphatidylglycerophosphate ditetradecanoyl | cytosol | 2.7.8.5 | KDHFCO_11555 | -
rxn09102_c0: phosphatidylglycerol phosphate phosphatase (n-C14:0) | H2O + Phosphatidylglycerophosphate ditetradecanoyl → Phosphate + H+ + Phosphatidylglycerol ditetradecanoyl | cytosol | 3.1.3.27 | - | -
rxn09110_c0: Phosphatidylglycerol synthase (n-C14:1) | Glycerol-3-phosphate + CDP-1,2-ditetradec-7-enoylglycerol → CMP + Phosphatidylglycerophosphate ditetradec-7-enoyl | cytosol | 2.7.8.5 | KDHFCO_11555 | -
rxn09103_c0: phosphatidylglycerol phosphate phosphatase (n-C14:1) | H2O + Phosphatidylglycerophosphate ditetradec-7-enoyl → Phosphate + H+ + Phosphatidylglycerol ditetradec-7-enoyl | cytosol | 3.1.3.27 | - | -
rxn09111_c0: Phosphatidylglycerol synthase (n-C16:0) | Glycerol-3-phosphate + CDP-1,2-dihexadecanoylglycerol → CMP + Phosphatidylglycerophosphate dihexadecanoyl | cytosol | 2.7.8.5 | KDHFCO_11555 | -
rxn09104_c0: phosphatidylglycerol phosphate phosphatase (n-C16:0) | H2O + Phosphatidylglycerophosphate dihexadecanoyl → Phosphate + H+ + Phosphatidylglycerol dihexadecanoyl | cytosol | 3.1.3.27 | - | -
rxn09112_c0: Phosphatidylglycerol synthase (n-C16:1) | Glycerol-3-phosphate + CDP-1,2-dihexadec-9-enoylglycerol → CMP + Phosphatidylglycerophosphate dihexadec-9-enoyl | cytosol | 2.7.8.5 | KDHFCO_11555 | -
rxn09105_c0: phosphatidylglycerol phosphate phosphatase (n-C16:1) | H2O + Phosphatidylglycerophosphate dihexadec-9-enoyl → Phosphate + H+ + Phosphatidylglycerol dihexadec-9-enoyl | cytosol | 3.1.3.27 | - | -
rxn09113_c0: Phosphatidylglycerol synthase (n-C18:0) | Glycerol-3-phosphate + CDP-1,2-dioctadecanoylglycerol → CMP + Phosphatidylglycerophosphate dioctadecanoyl | cytosol | 2.7.8.5 | KDHFCO_11555 | -
rxn09106_c0: phosphatidylglycerol phosphate phosphatase (n-C18:0) | H2O + Phosphatidylglycerophosphate dioctadecanoyl → Phosphate + H+ + Phosphatidylglycerol dioctadecanoyl | cytosol | 3.1.3.27 | - | -
rxn09114_c0: Phosphatidylglycerol synthase (n-C18:1) | Glycerol-3-phosphate + CDP-1,2-dioctadec-11-enoylglycerol → CMP + Phosphatidylglycerophosphate dioctadec-11-enoyl | cytosol | 2.7.8.5 | KDHFCO_11555 | -
rxn09107_c0: phosphatidylglycerol phosphate phosphatase (n-C18:1) | H2O + Phosphatidylglycerophosphate dioctadec-11-enoyl → Phosphate + H+ + Phosphatidylglycerol dioctadec-11-enoyl | cytosol | 3.1.3.27 | - | -
rxn10259_c0: isoheptadecanoyl-CDPdiacylglycerol:sn-glycerol-3-phosphate 3-phosphatidyltransferase | Glycerol-3-phosphate + CDP-1,2-diisoheptadecanoylglycerol ⇌ CMP + Diisoheptadecanoylphosphatidylglycerophosphate | cytosol | 2.7.8.5 | KDHFCO_11555 | -
rxn10265_c0: isoheptadecanoyl-Phosphatidylglycerophosphate phosphohydrolase | H2O + Diisoheptadecanoylphosphatidylglycerophosphate → Phosphate + H+ + Diisoheptadecanoylphosphatidylglycerol | cytosol | 3.1.3.27 | - | -
rxn10260_c0: anteisoheptadecanoyl-CDPdiacylglycerol:sn-glycerol-3-phosphate 3-phosphatidyltransferase | Glycerol-3-phosphate + CDP-1,2-dianteisoheptadecanoylglycerol ⇌ CMP + Dianteisoheptadecanoylphosphatidylglycerophosphate | cytosol | 2.7.8.5 | KDHFCO_11555 | -
rxn10266_c0: anteisoheptadecanoyl-Phosphatidylglycerophosphate phosphohydrolase | H2O + Dianteisoheptadecanoylphosphatidylglycerophosphate → Phosphate + H+ + Dianteisoheptadecanoylphosphatidylglycerol | cytosol | 3.1.3.27 | - | -
rxn10261_c0: isotetradecanoyl-CDPdiacylglycerol:sn-glycerol-3-phosphate 3-phosphatidyltransferase | Glycerol-3-phosphate + CDP-1,2-diisotetradecanoylglycerol ⇌ CMP + Diisotetradecanoylphosphatidylglycerophosphate | cytosol | 2.7.8.5 | KDHFCO_11555 | -
rxn10267_c0: isotetradecanoyl-Phosphatidylglycerophosphate phosphohydrolase | H2O + Diisotetradecanoylphosphatidylglycerophosphate → Phosphate + H+ + Diisotetradecanoylphosphatidylglycerol | cytosol | 3.1.3.27 | - | -
rxn10262_c0: isopentadecanoyl-CDPdiacylglycerol:sn-glycerol-3-phosphate 3-phosphatidyltransferase | Glycerol-3-phosphate + CDP-1,2-diisopentadecanoylglycerol ⇌ CMP + Diisopentadecanoylphosphatidylglycerophosphate | cytosol | 2.7.8.5 | KDHFCO_11555 | -
rxn10268_c0: isopentadecanoyl-Phosphatidylglycerophosphate phosphohydrolase | H2O + Diisopentadecanoylphosphatidylglycerophosphate → Phosphate + H+ + Diisopentadecanoylphosphatidylglycerol | cytosol | 3.1.3.27 | - | -
rxn10263_c0: anteisopentadecanoyl-CDPdiacylglycerol:sn-glycerol-3-phosphate 3-phosphatidyltransferase | Glycerol-3-phosphate + CDP-1,2-dianteisopentadecanoylglycerol ⇌ CMP + Dianteisopentadecanoylphosphatidylglycerophosphate | cytosol | 2.7.8.5 | KDHFCO_11555 | -
rxn10269_c0: anteisopentadecanoyl-Phosphatidylglycerophosphate phosphohydrolase | H2O + Dianteisopentadecanoylphosphatidylglycerophosphate → Phosphate + H+ + Dianteisopentadecanoylphosphatidylglycerol | cytosol | 3.1.3.27 | - | -
rxn10264_c0: isohexadecanoyl-CDPdiacylglycerol:sn-glycerol-3-phosphate 3-phosphatidyltransferase | Glycerol-3-phosphate + CDP-1,2-diisohexadecanoylglycerol ⇌ CMP + Diisohexadecanoylphosphatidylglycerophosphate | cytosol | 2.7.8.5 | KDHFCO_11555 | -
rxn10270_c0: isohexadecanoyl-Phosphatidylglycerophosphate phosphohydrolase | H2O + Diisohexadecanoylphosphatidylglycerophosphate → Phosphate + H+ + Diisohexadecanoylphosphatidylglycerol | cytosol | 3.1.3.27 | - | -
rxn20527_c0: PGP phosphatase | H2O + phosphatidylglycerolphosphate (1-oleoyl, 2-palmitoyl) → Phosphate + (2S)-2,3-dihydroxypropyl (2R)-2-(hexadecanoyloxy)-3-[(9Z)-octadec-9-enoyloxy]propyl phosphate | cytosol | 3.1.3.27 | - | -
rxn36936_c0: phosphatidylglycerol phosphatase | H2O + phosphatidylglycerolphosphate (1,2-di-stearoyl) → Phosphate + phosphatidylglycerol (dioctadecanoyl, n-C18:0) | cytosol | 3.1.3.27 | - | -
rxn36937_c0: phosphatidylglycerol phosphatase | H2O + 1,2-dipalmitoyl-phosphatidylglycerol-phosphate → Phosphate + (2R)-2,3-bis(hexadecanoyloxy)propyl (2S)-2,3-dihydroxypropyl phosphate | cytosol | 3.1.3.27 | - | -
rxn36938_c0: phosphatidylglycerol phosphatase | H2O + Phosphatidylglycerophosphate (dihexadec-9-enoyl, n-C16:1) → Phosphate + phosphatidylglycerol (dihexadec-9-enoyl, n-C16:1) | cytosol | 3.1.3.27 | - | -